BT (cumbof/muODE): adenine salvage
Organism: an organism or community that the file does not name
9 reactions and 2 genes.

1. AMP:diphosphate phospho-D-ribosyltransferase, EC 2.4.2.7
   PRPP + Adenine → H+ + AMP + PPi  (cytosol)
   Genes: CP092641_1_1148

2. IMP:diphosphate phospho-D-ribosyltransferase, EC 2.4.2.8
   PRPP + HYXN → H+ + PPi + IMP  (cytosol)

3. GMP:diphosphate 5-phospho-alpha-D-ribosyltransferase, EC 2.4.2.22
   PRPP + Guanine → H+ + PPi + GMP  (cytosol)
   Genes: CP092641_1_1148

4. XMP:pyrophosphate phosphoribosyltransferase, EC 2.4.2.22
   PRPP + XAN → H+ + PPi + XMP  (cytosol)
   Genes: CP092641_1_3136

5. 1-(5'-Phosphoribosyl)-5-amino-4-imidazolecarboxamide:pyrophosphate phosphoribosyltransferase, EC 2.4.2.7
   PRPP + 5-Amino-4-imidazolecarboxyamide → H+ + PPi + AICAR  (cytosol)
   Genes: CP092641_1_1148

6. adenine phosphoribosyltransferase, EC 2.4.2.7
   H+ + PPi + AICAR ⇌ PRPP + C04051  (cytosol)
   Genes: CP092641_1_1148

7. 6-thioinosine 5'-monophosphate:diphosphate phospho-D-ribosyltransferase, EC 2.4.2.8
   PRPP + Mercaptopurine ⇌ PPi + 6-Thioinosine 5'-monophosphate  (cytosol)

8. 6-methylthiopurine 5'-monophosphate ribonucleotide:diphosphate phospho-D-ribosyltransferase, EC 2.4.2.8
   PRPP + 6-Methylmercaptopurine → PPi + 6-Methylthioinosine-5'-monophosphate  (cytosol)

9. 6-thioguanosine monophosphate:diphosphate phospho-D-ribosyltransferase, EC 2.4.2.8
   PRPP + Thioguanine ⇌ PPi + 6-Thioguanosine monophosphate  (cytosol)